ABC transporters - Bdellovibrio bacteriovorus 109J
KEGG pathway bbac02010
Organism: Bdellovibrio bacteriovorus 109J (Prokaryotes > Bacteria > Bdellovibrionota > Bdellovibrio)
Genes are placed on KEGG's reference pathway by orthology. The organism may not use every step.
Class: Environmental Information Processing > Membrane transport

## Interactions and regulation (reference wiring, genes placed by orthology)
  Orthophosphate is linked to the complex of EP01_04495 [pstB] + EP01_04490 [pstA] + EP01_04485 [pstC] + EP01_04480 [pstS] (relation type not given).
  Orthophosphoric monoester is linked to the complex of EP01_00840 [phnC] + EP01_00835 [phnE] + EP01_18525 [phnD]/EP01_00845 [phnD]/EP01_13455 [phnD] (relation type not given).
  Lipo-oligosaccharide is linked to the complex of EP01_12690 [nodI] + EP01_12695 [nodJ] (relation type not given).
  Spermidine/Putrescine is linked to the complex of EP01_03360 [potA] + EP01_03365 [potB] + EP01_03370 [potC] + EP01_03355 [potD] (relation type not given).
  Thiamine is linked to the complex of EP01_17295 [thiQ] + EP01_17290 [thiP] + EP01_17285 [thiB] (relation type not given).
  Fe3+ is linked to EP01_15435 [afuA] (relation type not given).
  Lipoprotein is linked to the complex of EP01_03690 [lolD] + EP01_03685 [lolC_E_F]/EP01_04975 [lolC_E_F] (relation type not given).
  Lipopolysaccharide is linked to the complex of EP01_18440 [lptB] + EP01_09925 [lptG] + EP01_08530 [lptF] (relation type not given).
  Maltose/Maltodextrin is linked to EP01_16095 [msmX] (relation type not given).
  Galactose oligosaccharide/Cyclomaltodextrin/Maltodextrin is linked to the complex of EP01_16095 [msmX] + EP01_16100 [ganQ] + EP01_16105 [cycB] (relation type not given).
  L-Valine/L-Leucine/L-Isoleucine is linked to the complex of EP01_02140 [livF] + livG + EP01_02130 [livM] + EP01_02125 [livH] + EP01_02120 [livK] (relation type not given).
  Melibiose/Raffinose/Isomaltotriose is linked to EP01_16095 [msmX] (relation type not given).
  Mannitol/D-Sorbitol is linked to EP01_16095 [msmX] (relation type not given).
  Sucrose/Maltose/alpha,alpha-Trehalose is linked to EP01_16095 [msmX] (relation type not given).
  Oligopeptide is linked to the complex of EP01_09705 [oppC] + EP01_09710 [oppB] + EP01_05905 [oppA] (relation type not given).
  Cellobiose is linked to EP01_16095 [msmX] (relation type not given).
  alpha-1,5-L-Arabinobiose/alpha-1,5-L-Arabinotriose/alpha-1,5-L-Arabinotetraose is linked to EP01_16095 [msmX] (relation type not given).
  Chitobiose is linked to EP01_16095 [msmX] (relation type not given).
  Phospholipid is linked to the complex of EP01_04955 [mlaF] group (EP01_04955 [mlaF], EP01_02260 [mlaF], EP01_11540 [mlaF], EP01_11545 [mlaF], EP01_00910 [mlaF], EP01_14705 [mlaF]) + EP01_04950 [mlaE] group (EP01_04950 [mlaE], EP01_02255 [mlaE], EP01_11530 [mlaE], EP01_11535 [mlaE], EP01_00915 [mlaE]) + EP01_04960 [mlaD] group (EP01_04960 [mlaD], EP01_02265 [mlaD], EP01_11525 [mlaD], EP01_00905 [mlaD]) (relation type not given).
  D-Glucose/D-Mannose is linked to EP01_16095 [msmX] (relation type not given).
  Adenosine/Inosine/Uridine is linked to the complex of EP01_14130 [bmpA] + EP01_14115 [nupC] + EP01_14125 [nupA] + EP01_14120 [nupB] (relation type not given).
  AI-2/D-Ribose/D-Xylose is linked to EP01_09730 [rbsB]/EP01_06400 [rbsB]/EP01_16805 [rbsB] (relation type not given).

## Genes
  EP01_15435: iron ABC transporter [K02012]
  EP01_17285: thiamine ABC transporter [K02064]
  EP01_17290: thiamine biosynthesis protein ThiP [K02063]
  EP01_17295: thiamine ABC transporter ATP-binding protein [K02062; EC 7.6.2.15]
  EP01_03355: hypothetical protein [K11069]
  EP01_03370: spermidine/putrescine ABC transporter permease [K11070]
  EP01_03365: spermidine/putrescine ABC transporter permease [K11071]
  EP01_03360: hypothetical protein [K11072; EC 7.6.2.11]
  EP01_16095: histidinol phosphatase [K10112; EC 7.5.2.-]
  EP01_16105: maltose/maltodextrin transport permease-like protein [K15770, K15771]
  EP01_16100: ABC transporter [K15772]
  EP01_04960: multidrug ABC transporter substrate-binding protein [K02067]
  EP01_02265: ABC transporter substrate-binding protein [K02067]
  EP01_11525: organic solvent ABC transporter substrate-binding protein [K02067]
  EP01_00905: organic solvent ABC transporter substrate-binding protein [K02067]
  EP01_04950: ABC transporter permease [K02066]
  EP01_02255: ABC transporter permease [K02066]
  EP01_11530: organic solvent resistance ABC transporter permease [K02066]
  EP01_11535: organic solvent resistance ABC transporter permease [K02066]
  EP01_00915: organic solvent resistance ABC transporter permease [K02066]
  EP01_04955: ABC transporter ATP-binding protein [K02065]
  EP01_02260: ABC transporter [K02065]
  EP01_11540: ABC transporter [K02065]
  EP01_11545: ABC transporter ATP-binding protein [K02065]
  EP01_00910: ABC transporter [K02065]
  EP01_14705: ABC transporter ATP-binding protein [K02065]
  EP01_14130: ABC transporter substrate-binding protein [K07335]
  EP01_14120: ribose ABC transporter permease [K23535]
  EP01_14115: sugar ABC transporter permease [K23536]
  EP01_14125: sugar ABC transporter ATP-binding protein [K23537]
  EP01_09730: ABC transporter substrate-binding protein [K10439]
  EP01_06400: sugar ABC transporter substrate-binding protein [K10439]
  EP01_16805: sugar ABC transporter substrate-binding protein [K10439]
  EP01_04480: protein sphX [K02040]
  EP01_04485: phosphate ABC transporter permease [K02037]
  EP01_04490: phosphate ABC transporter permease [K02038]
  EP01_04495: phosphate import ATP-binding protein PstB [K02036; EC 7.3.2.1]
  EP01_18525: alkylphosphonate ABC transporter [K02044]
  EP01_00845: phosphonates-binding protein [K02044]
  EP01_13455: phosphonates-binding protein [K02044]
  EP01_00835: phosphonates ABC transporter permease [K02042]
  EP01_00840: phosphonate ABC transporter ATP-binidng protein [K02041; EC 7.3.2.2]
  EP01_02120: ethanolamine utilization protein EutJ [K01999]
  EP01_02125: ABC transporter permease [K01997]
  EP01_02130: ABC transporter [K01998]
  livG (EP01_02135): leucine/isoleucine/valine transporter ATP-binding subunit [K01995]
  EP01_02140: amino acid ABC transporter ATPase [K01996]
  EP01_05905: peptide ABC transporter [K15580]
  EP01_09710: oligopeptide ABC transporter permease [K15581]
  EP01_09705: peptide ABC transporter permease [K15582]
  EP01_13735: peptide ABC transporter substrate-binding protein [K13893]
  EP01_13740: peptide ABC transporter permease [K13894]
  EP01_13745: peptide ABC transporter permease [K13895]
  EP01_12695: ABC transporter permease [K09694]
  EP01_12690: ATP-binding protein [K09695]
  EP01_03685: lipoprotein releasing system transmembrane protein [K09808]
  EP01_04975: lipoprotein releasing system transmembrane protein [K09808]
  EP01_03690: ABC transporter ATP-binding protein [K09810; EC 7.6.2.-]
  EP01_08530: permease [K07091]
  EP01_09925: hypothetical protein [K11720]
  EP01_18440: sugar ABC transporter ATP-binding protein [K06861; EC 7.5.2.5]
  EP01_12825: hypothetical protein [K09811]
  EP01_12820: cell division protein FtsE [K09812]
  EP01_12785: ABC transporter [K11085; EC 7.5.2.6]
  EP01_00805: hypothetical protein [K18889]
  EP01_00810: multidrug ABC transporter ATPase [K18890]
  EP01_17815: macrolide ABC transporter ATP-binding protein [K05685; EC 7.6.2.-]
